Terpenoid backbone biosynthesis in Gardnerella vaginalis
Subsystem of 2702.177 (emmamglass/bacterialvaginosis_interactions), a genome-scale metabolic model of Gardnerella vaginalis. It holds 9 reactions and 7 genes.
The model file names no subsystems; reactions are grouped by the subsystem or pathway that their identifiers have in BiGG, VMH, KEGG or MetaCyc, so a group may be only a fragment of its pathway.
The model names genes by KEGG entries, such as gva:HMPREF0424_0313. These are probably homologs, not this organism's own genes.

1. Atp:(R)-5-Diphosphomevalonate Carboxy-Lyase (Adding Atp; Isopentenyl-Diphosphate-Forming) (rxn00829_c), EC 4.1.1.33
   5-diphosphomevalonate + ATP → Isopentenyldiphosphate + ADP + Phosphate + CO2  (cytosol)
   Genes: gva:HMPREF0424_0313

2. Isopentenylpyrophosphate Isomerase (rxn19936_c), EC 5.3.3.2
   Isopentenyldiphosphate ⇌ DMAPP  (cytosol)
   Genes: gva:HMPREF0424_0314 or piv:NCTC13079_01562

3. (2E,6E)-farnesyl diphosphate synthetase (rxn38135_c), EC 2.5.1.1
   Isopentenyldiphosphate + DMAPP → PPi + H+ + Geranyldiphosphate  (cytosol)
   Genes: gva:HMPREF0424_0690

4. (2E,6E)-farnesyl diphosphate synthase (rxn38104_c), EC 2.5.1.10
   Geranyldiphosphate + Isopentenyldiphosphate → Farnesyldiphosphate + PPi + H+  (cytosol)
   Genes: gva:HMPREF0424_0690

5. Trans,Trans-Farnesyl-Diphosphate:Isopentenyl-Diphosphate Farnesyltranstransferase (rxn38099_c), EC 2.5.1.29
   Isopentenyldiphosphate + Farnesyldiphosphate → Geranylgeranyl diphosphate + PPi + H+  (cytosol)
   Genes: gva:HMPREF0424_0690

6. Di-Trans,Poly-Cis-Decaprenyl-Diphosphate:Isopentenyl-Diphosphate (rxn32376_c), EC 2.5.1.31
   trans,trans,cis-Geranylgeranyl diphosphate + 7 Isopentenyldiphosphate → 7 PPi + 7 H+ + Bactoprenyl diphosphate  (cytosol)
   Genes: gva:HMPREF0424_0451

7. (E)-4-hydroxy-3-methylbut-2-en-1-yl diphosphate reductase (rxn26481_c), EC 1.17.1.2
   1-Hydroxy-2-methyl-2-butenyl 4-diphosphate + NADH + H+ → H2O + NAD + DMAPP  (cytosol)
   Genes: tfr:BR63_04245

8. (E)-4-hydroxy-3-methylbut-2-en-1-yl diphosphate reductase (rxn19956_c), EC 1.17.1.2
   NADPH + H+ + 1-Hydroxy-2-methyl-2-butenyl 4-diphosphate → H2O + NADP + Isopentenyldiphosphate  (cytosol)
   Genes: tfr:BR63_04245

9. Hydroxymethylglutaryl-Coa Reductase (rxn37685_c), EC 1.1.1.88
   Mevalonic acid + 2 NAD + CoA ⇌ 2 NADH + 2 H+ + HMG-CoA  (cytosol)
   Genes: gva:HMPREF0424_0360